One subsystem of Lactobacillus amylovorus CAG:719 (Tjmoutinho/Lactobacillus), a genome-scale metabolic model of Lactobacillus amylovorus CAG:719: 4 reactions and 4 genes.
The model file names no subsystems; reactions are grouped by the subsystem or pathway that their identifiers have in BiGG, VMH, KEGG or MetaCyc, so a group may be only a fragment of its pathway.

1. Glycolate:NADP+ oxidoreductase, EC 1.1.1.26, 1.1.1.79
   NADP + Glycolate <=> NADPH + Glyoxalate + H+  (cytosol)
   Genes: 1263084_._3_._peg_._1855 and 1263084_._3_._peg_._1855

2. Glycolate:NAD+ oxidoreductase, EC 1.1.1.26, 1.1.1.29, 1.1.99.14
   NAD + Glycolate <=> NADH + Glyoxalate + H+  (cytosol)
   Genes: (1263084_._3_._peg_._1855 and 1263084_._3_._peg_._1855) or 1263084_._3_._peg_._1855

3. glycine synthase, EC 1.4.4.2, 1.8.1.4, 2.1.2.10
   NAD + Glycine + Tetrahydrofolate <=> NADH + CO2 + NH3 + 5-10-Methylenetetrahydrofolate  (cytosol)
   Genes: 1263084_._3_._peg_._541

4. hydroxypyruvate carboxy-lyase (glycolaldehyde-forming), EC 4.1.1.40
   H+ + Hydroxypyruvate <=> CO2 + Glycolaldehyde  (cytosol)
   Genes: 1263084_._3_._peg_._1084 or 1263084_._3_._peg_._1085

Genes: 1263084_._3_._peg_._1855, 1263084_._3_._peg_._541, 1263084_._3_._peg_._1084, 1263084_._3_._peg_._1085

Subsystem: Glyoxylate and dicarboxylate metabolism